# Cardiolipin Biosynthesis CL(18:1(11Z)/18:3(9Z,12Z,15Z)/18:3(9Z,12Z,15Z)/22:1(13Z)) (SMP0081851, PW082867)

Organism: Arabidopsis thaliana
Category: Metabolic

## Description
Cardiolipin (CL) is an important component of the inner mitochondrial membrane, and it is essential for the optimal function of numerous enzymes that are involved in mitochondrial energy metabolism (Wikipedia). Cardiolipin biosynthesis occurs mainly in the mitochondria. All membrane-localized enzymes are coloured dark green in the image. First, dihydroxyacetone phosphate (or glycerone phosphate) from glycolysis is used by the chloroplastic enzyme glycerol-3-phosphate dehydrogenase [NAD(+)] to synthesize sn-glycerol 3-phosphate. Second, the mitochondrial enzyme glycerol-3-phosphate acyltransferase esterifies an acyl-group to the sn-1 position of sn-glycerol 3-phosphate to form 1-acyl-sn-glycerol 3-phosphate (lysophosphatidic acid or LPA). Third, the enzyme 1-acyl-sn-glycerol-3-phosphate acyltransferase converts LPA into phosphatidic acid (PA or 1,2-diacyl-sn-glycerol 3-phosphate) by esterifying an acyl-group to the sn-2 position of the glycerol backbone. PA is then transferred to the inner mitochondrial membrane to continue cardiolipin synthesis. Fourth, magnesium-dependent phosphatidate cytidylyltransferase catalyzes the conversion of PA into CDP-diacylglycerol. Fifth, CDP-diacylglycerol--glycerol-3-phosphate 3-phosphatidyltransferase synthesizes phosphatidylglycerophosphate (PGP). Sixth, phosphatidylglycerophosphatase and protein-tyrosine phosphatase dephosphorylates PGP to form phosphatidylglycerol (PG). Last, cardiolipin synthase catalyzes the synthesis of cardiolipin by transferring a phosphatidyl group from a second CDP-diacylglycerol to PG. It requires a divalent metal cation cofactor.

## Reactions
1. NADH + Dihydroxyacetone phosphate + Hydrogen Ion => NAD + Glycerol 3-phosphate; catalysed by Glycerol-3-phosphate dehydrogenase [NAD(+)], chloroplastic (DHAPRD)
2. Glycerol 3-phosphate + cis-Vaccenoyl-CoA => Coenzyme A + LPA(18:1(11Z)/0:0); catalysed by glycerol-3-phosphate acyltransferase 1 (GPAT1)
3. alpha-Linolenoyl-CoA + LPA(18:1(11Z)/0:0) => Coenzyme A + PA(18:1(11Z)/18:3(9Z,12Z,15Z)); catalysed by 1-acyl-sn-glycerol-3-phosphate acyltransferase 3 (LPAT3)
4. Transport: PA(18:1(11Z)/18:3(9Z,12Z,15Z)) [Mitochondrial Outer Membrane] => PA(18:1(11Z)/18:3(9Z,12Z,15Z)) [Mitochondrial Inner Membrane]
5. Cytidine triphosphate + PA(18:1(11Z)/18:3(9Z,12Z,15Z)) => CDP-DG(18:1(11Z)/18:3(9Z,12Z,15Z)) + Pyrophosphate; catalysed by Phosphatidate cytidylyltransferase 1 (CDS1); EC 2.7.7.41
6. CDP-DG(18:1(11Z)/18:3(9Z,12Z,15Z)) + Glycerol 3-phosphate => Cytidine monophosphate + PGP(18:1(11Z)/18:3(9Z,12Z,15Z)); catalysed by CDP-diacylglycerol--glycerol-3-phosphate 3-phosphatidyltransferase 1, chloroplastic (PGP1); EC 2.7.8.5
7. Water + PGP(18:1(11Z)/18:3(9Z,12Z,15Z)) => PG(18:1(11Z)/18:3(9Z,12Z,15Z)) + Phosphate; catalysed by Putative dual specificity protein phosphatase DSP8 (AT2G35680)
8. CDP-DG(18:3(9Z,12Z,15Z)/22:1(13Z)) + PG(18:1(11Z)/18:3(9Z,12Z,15Z)) => Cytidine monophosphate + CL(18:1(11Z)/18:3(9Z,12Z,15Z)/18:3(9Z,12Z,15Z)/22:1(13Z)); catalysed by Cardiolipin synthase (CMP-forming), mitochondrial (CLS)

## Linked pathways
Glycolysis via Dihydroxyacetone phosphate

## Proteins
Cardiolipin synthase (CMP-forming), mitochondrial (CLS, Q93YW7); Phosphatidate cytidylyltransferase 1 (CDS1, O04928); 1-acyl-sn-glycerol-3-phosphate acyltransferase 3 (LPAT3, Q9SYC8); Putative dual specificity protein phosphatase DSP8 (AT2G35680, Q9ZQP1); glycerol-3-phosphate acyltransferase 1 (GPAT1, Q9SHJ5); CDP-diacylglycerol--glycerol-3-phosphate 3-phosphatidyltransferase 1, chloroplastic (PGP1, O80952); Glycerol-3-phosphate dehydrogenase [NAD(+)] 1, chloroplastic (DHAPRD, Q9SCX9)

## Metabolites
CDP-DG(18:1(11Z)/18:3(9Z,12Z,15Z)); CDP-DG(18:3(9Z,12Z,15Z)/22:1(13Z)); CL(18:1(11Z)/18:3(9Z,12Z,15Z)/18:3(9Z,12Z,15Z)/22:1(13Z)); Coenzyme A; Cytidine monophosphate; Cytidine triphosphate; Dihydroxyacetone phosphate; Glycerol 3-phosphate; Hydrogen Ion; LPA(18:1(11Z)/0:0); NAD; NADH; PA(18:1(11Z)/18:3(9Z,12Z,15Z)); PG(18:1(11Z)/18:3(9Z,12Z,15Z)); PGP(18:1(11Z)/18:3(9Z,12Z,15Z)); Phosphate; Pyrophosphate; Water; alpha-Linolenoyl-CoA; cis-Vaccenoyl-CoA